Cardiolipin Biosynthesis CL(10:0/15:0/23:1(11Z)/24:1(11Z)) (PW004896)

Organism: Saccharomyces cerevisiae S288C
Source: YMDB

Proteins
Probable 1-acyl-sn-glycerol-3-phosphate acyltransferase (SLC1, YDL052C, P33333); Glycerol-3-phosphate O-acyltransferase 1 (GPT1, YBL011W, P32784); Glycerol-3-phosphate O-acyltransferase 2 (GPT2, YKR067W, P36148); Lysophospholipid acyltransferase (ALE1, YOR175C, Q08548); CDP-diacylglycerol--glycerol-3-phosphate 3-phosphatidyltransferase (PGS1, YCL004W, P25578); Phosphatidate cytidylyltransferase (CDS1, YBR029C, P38221); Cardiolipin synthase (CRD1, YDL142C, Q07560); Lipase 5 (TGL5, YOR081C, Q12043); Lipase 4 (TGL4, YKR089C, P36165); Phosphatidylglycerophosphatase GEP4, mitochondrial (GEP4, YHR100C, P38812); Taz1p (N1NWI7); Cld1p (N1P9W4); Mitochondrial distribution and morphology protein 35 (MDM35, YKL053C-A, O60200); Mitochondrial distribution and morphology protein 10 (MDM10, YAL010C, P18409); Maintenance of mitochondrial morphology protein 1 (MMM1, YLL006W, P41800); Mitochondrial distribution and morphology protein 34 (MDM34, YGL219C, P53083); Phosphatidate cytidylyltransferase, mitochondrial (TAM41, YGR046W, P53230); Protein UPS1, mitochondrial (UPS1, YLR193C, Q05776); Lysophosphatidic acid:oleoyl-CoA acyltransferase 1 (LOA1, YPR139C, Q06508); Mitochondrial distribution and morphology protein 12 (MDM12, YOL009C, Q92328)

Metabolites
Coenzyme A; Glycerol 3-phosphate; Pyrophosphate; LPA(16:0/0:0); Cytidine triphosphate; Palmityl-CoA; Dihydroxyacetone phosphate; Cytidine monophosphate; NADPH; NADP; hexadec-2-enoyl-CoA; palmitoyl-CoA; hydron; water; phosphate; PA(16:0/16:1(9Z)); CL(10:0/15:0/23:1(11Z)/24:1(11Z)); 1-MLCL(0:0/16:0/16:0/16:0); 2-MLCL(16:0/16:0/16:0/0:0); CDP-DG(10:0/15:0); CDP-DG(23:1(11Z)/24:1(11Z)); PA(10:0/15:0); PGP(16:0/16:0); PG(16:0/16:0); Glycerone phosphate

Reactions of these enzymes among the pathway's metabolites
1. PA(10:0/15:0) + Hydrogen Ion + Cytidine triphosphate => Pyrophosphate + CDP-DG(10:0/15:0); enzyme: Phosphatidate cytidylyltransferase (CDS1), Phosphatidate cytidylyltransferase, mitochondrial (TAM41)
2. CDP-DG(10:0/15:0) + Glycerol 3-phosphate => PGP(16:0/16:0) + Hydrogen Ion + Cytidine monophosphate; enzyme: CDP-diacylglycerol--glycerol-3-phosphate 3-phosphatidyltransferase (PGS1)
3. PGP(16:0/16:0) + water => phosphate + PG(16:0/16:0); enzyme: Phosphatidylglycerophosphatase GEP4, mitochondrial (GEP4)
4. PG(16:0/16:0) + CDP-DG(23:1(11Z)/24:1(11Z)) => Cytidine monophosphate + Hydrogen Ion + CL(10:0/15:0/23:1(11Z)/24:1(11Z)); enzyme: Cardiolipin synthase (CRD1)
5. CL(10:0/15:0/23:1(11Z)/24:1(11Z)) => 1-MLCL(0:0/16:0/16:0/16:0); enzyme: Cld1p (N1P9W4)
6. 2-MLCL(16:0/16:0/16:0/0:0) => CL(10:0/15:0/23:1(11Z)/24:1(11Z)); enzyme: Taz1p (N1NWI7)